Limonene and pinene degradation in Citrobacter freundii
Subsystem of 546.470 (emmamglass/ProbioticsAndWomensHealth), a genome-scale metabolic model of Citrobacter freundii. It holds 10 reactions and 13 genes.
The model file names no subsystems; reactions are grouped by the subsystem or pathway that their identifiers have in BiGG, VMH, KEGG or MetaCyc, so a group may be only a fragment of its pathway.
The model names genes by KEGG entries, such as lmoi:VV02_08280. These are probably homologs, not this organism's own genes.

reaction | equation | compartment | EC | gene rule | PMID
rxn02772_c: Perillyl-alcohol:NAD+ oxidoreductase | Perillyl alcohol + NAD <-> Perillaldehyde + NADH + H+ | cytosol | 1.1.1.144 | ag:AAC25032 | -
rxn14136_c: 4-isopropenyl-7-methyloxepan-2-one lactonohydrolase | (4S,7R)-4-Isopropenyl-7-methyl-2-oxo-oxepanone + H2O -> (3S)-6-Hydroxy-3-isopropenyl-heptanoate + H+ | cytosol | 3.1.1.83 | lmoi:VV02_08280 or lmoi:VV02_16325 or brk:CWS35_14895 or kphy:AOZ06_24390 or aid:CTZ23_00565 | -
rxn04275_c: trans-2-Methyl-5-isopropylhexa-2,5-dienoyl-CoA hydro-lyase | trans-2-Methyl-5-isopropylhexa-2,5-dienoyl-CoA + H2O <-> 3-Hydroxy-2,6-dimethyl-5-methylene-heptanoyl-CoA | cytosol | 4.2.1.17 | cpot:FOB25_18625 or cpot:FOB25_10780 or kgo:CEW81_12565 | -
rxn04274_c: cis-2-Methyl-5-isopropylhexa-2,5-dienoyl-CoA hydro-lyase | cis-2-Methyl-5-isopropylhexa-2,5-dienoyl-CoA + H2O <-> 3-Hydroxy-2,6-dimethyl-5-methylene-heptanoyl-CoA | cytosol | 4.2.1.17 | cpot:FOB25_18625 or cpot:FOB25_10780 or kgo:CEW81_12565 | -
rxn16224_c: limonene-1,2-epoxide hydrolase | (1R,2R,4S)-1-methyl-4-(prop-1-en-2-yl)cyclohexane-1,2-diol -> (4S)-Limonene-1,2-epoxide + H2O | cytosol | 3.3.2.8 | rhod:AOT96_30155 or rha:RHA1_ro01516 | -
rxn04034_c: limonene-1,2-epoxide hydrolase | Limonene-1,2-diol -> Limonene oxide + H2O | cytosol | 3.3.2.8 | rhod:AOT96_30155 or rha:RHA1_ro01516 | -
rxn16230_c: limonene,NADPH:oxygen oxidoreductase | (+)-Limonene + NADPH + O2 + H+ -> H2O + NADP + Limonene oxide | cytosol | 1.14.13.107 | sesp:BN6_21310 or sphj:BSL82_10485 | -
rxn16222_c: (S)-limonene,NADH:oxygen oxidoreductase | NADH + O2 + H+ + Limonene -> (4S)-Limonene-1,2-epoxide + H2O + NAD | cytosol | 1.14.13.107 | sesp:BN6_21310 or sphj:BSL82_10485 | -
rxn04264_c: Limonene 1,2-Monooxygenase | NADH + O2 + H+ + (+)-Limonene -> H2O + NAD + Limonene oxide | cytosol | 1.14.13.107 | sesp:BN6_21310 or sphj:BSL82_10485 | -
rxn16226_c: (S)-limonene,NADPH:oxygen oxidoreductase | NADPH + O2 + H+ + Limonene -> H2O + NADP + (4S)-Limonene-1,2-epoxide | cytosol | 1.14.13.107 | sesp:BN6_21310 or sphj:BSL82_10485 | -

Genes: ag:AAC25032, lmoi:VV02_08280, lmoi:VV02_16325, brk:CWS35_14895, kphy:AOZ06_24390, aid:CTZ23_00565, cpot:FOB25_18625, cpot:FOB25_10780, kgo:CEW81_12565, rhod:AOT96_30155, rha:RHA1_ro01516, sesp:BN6_21310, sphj:BSL82_10485